Gut microbiome atlas model msp_0946: Fatty acid biosynthesis
Organism: Collinsella intestinalis (metagenomic species pangenome msp_0946)
40 reactions.
The model file names no subsystems; reactions are grouped by the subsystem or pathway that their identifiers have in BiGG, VMH, KEGG or MetaCyc, so a group may be only a fragment of its pathway.

reaction | equation | compartment | EC | gene rule | PMID
Acetyl-CoA:carbon-dioxide ligase (ADP-forming) | ATP + Acetyl-CoA + H2CO3 ⇌ ADP + Phosphate + H+ + Malonyl-CoA | cytosol | 6.4.1.2 | - | -
Palmitate:CoA ligase (AMP-forming) | ATP + CoA + H+ + Palmitate → PPi + AMP + Palmitoyl-CoA | cytosol | 6.2.1.3 | - | -
(3R)-3-Hydroxybutanoyl-[acyl-carrier-protein] hydro-lyase | (R)-3-Hydroxybutanoyl-[acyl-carrier protein] ⇌ H2O + But-2-enoyl-[acyl-carrier protein] | cytosol | 4.2.1.58 | - | -
Butyryl-[acyl-carrier protein]:malonyl-CoA | NADH + H+ + But-2-enoyl-[acyl-carrier protein] → NAD + Butyryl-ACP | cytosol | 1.3.1.9, 2.3.1.86 | - | -
butyryl-[acyl-carrier protein]:malonyl-[acyl-carrier-protein] | H+ + Butyryl-ACP + Malonyl-acyl-carrierprotein- → CO2 + 3-Oxohexanoyl-[acp] + ACP | cytosol | 2.3.1.41, 2.3.1.85, 2.3.1.86, 2.3.1.179, 2.3.1.180 | - | -
(3R)-3-Hydroxyhexanoyl-[acyl-carrier-protein]:NADP+ oxidoreductase | NADPH + H+ + 3-Oxohexanoyl-[acp] → NADP + D-3-Hydroxyhexanoyl-[acp] | cytosol | 1.1.1.100, 2.3.1.85, 2.3.1.86 | - | -
(3R)-3-Hydroxybutanoyl-[acyl-carrier-protein] hydro-lyase | D-3-Hydroxyhexanoyl-[acp] ⇌ H2O + (2E)-Hexenoyl-[acp] | cytosol | 2.3.1.85, 2.3.1.86, 4.2.1.58 | - | -
Hexanoyl-[acyl-carrier protein]:malonyl-CoA | NADH + H+ + (2E)-Hexenoyl-[acp] → NAD + Hexanoyl-ACP | cytosol | 1.3.1.9, 2.3.1.86 | - | -
hexanoyl-[acyl-carrier protein]:malonyl-[acyl-carrier-protein] | H+ + Hexanoyl-ACP + Malonyl-acyl-carrierprotein- → CO2 + 3-oxooctanoyl-acp + ACP | cytosol | 2.3.1.41, 2.3.1.85, 2.3.1.86, 2.3.1.179, 2.3.1.180 | - | -
(3R)-3-Hydroxyoctanoyl-[acyl-carrier-protein]:NADP+ oxidoreductase | NADPH + H+ + 3-oxooctanoyl-acp → NADP + (R)-3-Hydroxyoctanoyl-[acyl-carrier protein] | cytosol | 1.1.1.100, 2.3.1.85, 2.3.1.86 | - | -
(3R)-3-Hydroxybutanoyl-[acyl-carrier-protein] hydro-lyase | (R)-3-Hydroxyoctanoyl-[acyl-carrier protein] ⇌ H2O + (2E)-Octenoyl-[acp] | cytosol | 2.3.1.85, 2.3.1.86, 4.2.1.58, 4.2.1.59, 4.2.1.61 | - | -
Octanoyl-[acyl-carrier protein]:malonyl-CoA | NADH + H+ + (2E)-Octenoyl-[acp] → NAD + Octanoyl-ACP | cytosol | 1.3.1.9, 2.3.1.86 | - | -
Octanoyl-[acyl-carrier protein]:malonyl-[acyl-carrier-protein] | H+ + Octanoyl-ACP + Malonyl-acyl-carrierprotein- → CO2 + 3-oxodecanoyl-acp + ACP | cytosol | 2.3.1.41, 2.3.1.85, 2.3.1.86, 2.3.1.179, 2.3.1.180 | - | -
(3R)-3-Hydroxydecanoyl-[acyl-carrier-protein]:NADP+ oxidoreductase | NADPH + H+ + 3-oxodecanoyl-acp → NADP + (R)-3-Hydroxydecanoyl-[acyl-carrier protein] | cytosol | 1.1.1.100, 2.3.1.85, 2.3.1.86 | - | -
(3R)-3-Hydroxybutanoyl-[acyl-carrier-protein] hydro-lyase | (R)-3-Hydroxydecanoyl-[acyl-carrier protein] ⇌ H2O + (2E)-Decenoyl-[acp] | cytosol | 2.3.1.85, 2.3.1.86, 4.2.1.58, 4.2.1.60, 4.2.1.61 | - | -
Decanoyl-[acyl-carrier protein]:malonyl-CoA | NADH + H+ + (2E)-Decenoyl-[acp] → NAD + Decanoyl-ACP | cytosol | 1.3.1.9, 2.3.1.86 | - | -
Decanoyl-[acyl-carrier protein]:malonyl-[acyl-carrier-protein] | H+ + Decanoyl-ACP + Malonyl-acyl-carrierprotein- → CO2 + 3-oxododecanoyl-acp + ACP | cytosol | 2.3.1.41, 2.3.1.85, 2.3.1.86, 2.3.1.179, 2.3.1.180 | - | -
(3R)-3-Hydroxydodecanoyl-[acyl-carrier-protein]:NADP+ oxidoreductase | NADPH + H+ + 3-oxododecanoyl-acp → NADP + D-3-Hydroxydodecanoyl-[acp] | cytosol | 1.1.1.100, 2.3.1.85, 2.3.1.86 | - | -
(3R)-3-Hydroxybutanoyl-[acyl-carrier-protein] hydro-lyase | D-3-Hydroxydodecanoyl-[acp] ⇌ H2O + (2E)-Dodecenoyl-[acp] | cytosol | 2.3.1.85, 2.3.1.86, 4.2.1.58, 4.2.1.60, 4.2.1.61 | - | -
Dodecanoyl-[acyl-carrier protein]:malonyl-CoA | NADH + H+ + (2E)-Dodecenoyl-[acp] → NAD + Dodecanoyl-ACP | cytosol | 1.3.1.9, 2.3.1.86 | - | -
dodecanoyl-[acyl-carrier-protein]:malonyl-[acyl-carrier-protein] | H+ + Dodecanoyl-ACP + Malonyl-acyl-carrierprotein- → CO2 + 3-oxotetradecanoyl-acp + ACP | cytosol | 2.3.1.41, 2.3.1.85, 2.3.1.86, 2.3.1.179, 2.3.1.180 | - | -
(3R)-3-Hydroxytetradecanoyl-[acyl-carrier-protein]:NADP+ | NADPH + H+ + 3-oxotetradecanoyl-acp → NADP + HMA | cytosol | 1.1.1.100, 2.3.1.85, 2.3.1.86 | - | -
(3R)-3-Hydroxypalmitoyl-[acyl-carrier-protein] hydro-lyase | HMA ⇌ H2O + (2E)-Tetradecenoyl-[acp] | cytosol | 2.3.1.85, 2.3.1.86, 4.2.1.61 | - | -
Tetradecanoyl-[acyl-carrier protein]:malonyl-CoA | NADH + H+ + (2E)-Tetradecenoyl-[acp] → NAD + Myristoyl-ACP | cytosol | 1.3.1.9, 2.3.1.86 | - | -
Tetradecanoyl-[acyl-carrier protein]:malonyl-[acyl-carrier-protein] | H+ + Myristoyl-ACP + Malonyl-acyl-carrierprotein- → CO2 + 3-oxohexadecanoyl-acp + ACP | cytosol | 2.3.1.41, 2.3.1.85, 2.3.1.86, 2.3.1.179, 2.3.1.180 | - | -
(3R)-3-Hydroxypalmitoyl-[acyl-carrier-protein]:NADP+ oxidoreductase | NADPH + H+ + 3-oxohexadecanoyl-acp → NADP + R-3-hydroxypalmitoyl-acyl-carrierprotein- | cytosol | 1.1.1.100, 2.3.1.85, 2.3.1.86 | - | -
(3R)-3-Hydroxypalmitoyl-[acyl-carrier-protein] hydro-lyase | R-3-hydroxypalmitoyl-acyl-carrierprotein- ⇌ H2O + (2E)-Hexadecenoyl-[acp] | cytosol | 2.3.1.85, 2.3.1.86, 4.2.1.61 | - | -
Hexadecanoyl-[acyl-carrier protein]:malonyl-CoA | NADH + H+ + (2E)-Hexadecenoyl-[acp] → NAD + hexadecanoyl-acp | cytosol | 1.3.1.9, 2.3.1.86 | - | -
Hexadecanoyl-[acyl-carrier protein:malonyl-CoA | NADPH + H+ + (2E)-Hexadecenoyl-[acp] → NADP + hexadecanoyl-acp | cytosol | 1.3.1.10, 2.3.1.85 | - | -
Tetradecanoyl-[acyl-carrier protein]:malonyl-CoA | NADPH + H+ + (2E)-Tetradecenoyl-[acp] → NADP + Myristoyl-ACP | cytosol | 1.3.1.10, 2.3.1.85 | - | -
Dodecanoyl-[acyl-carrier protein]: malonyl-CoA | NADPH + H+ + (2E)-Dodecenoyl-[acp] → NADP + Dodecanoyl-ACP | cytosol | 1.3.1.10, 2.3.1.85 | - | -
Decanoyl-[acyl-carrier protein]:malonyl-CoA | NADPH + H+ + (2E)-Decenoyl-[acp] → NADP + Decanoyl-ACP | cytosol | 1.3.1.10, 2.3.1.85 | - | -
Octanoyl-[acyl-carrier protein]:malonyl-CoA | NADPH + H+ + (2E)-Octenoyl-[acp] → NADP + Octanoyl-ACP | cytosol | 1.3.1.10, 2.3.1.85 | - | -
Hexanoyl-[acyl-carrier protein]:oxoacyl- and enoyl-reducing and | NADPH + H+ + (2E)-Hexenoyl-[acp] → NADP + Hexanoyl-ACP | cytosol | 1.3.1.10, 2.3.1.85 | - | -
Butyryl-[acyl-carrier protein]:malonyl-CoA | NADPH + H+ + But-2-enoyl-[acyl-carrier protein] → NADP + Butyryl-ACP | cytosol | 1.3.1.10 | - | -
(3R)-3-Hydroxybutanoyl-[acyl-carrier protein]:NADP+ oxidoreductase | NADP + (R)-3-Hydroxybutanoyl-[acyl-carrier protein] ⇌ NADPH + H+ + Acetoacetyl-ACP | cytosol | 1.1.1.100, 2.3.1.85, 2.3.1.86 | - | -
Acyl-[acyl-carrier-protein]:malonyl-[acyl-carrier-protein] | H+ + Malonyl-acyl-carrierprotein- + Acetyl-ACP → CO2 + Acetoacetyl-ACP + ACP | cytosol | 2.3.1.41, 2.3.1.85, 2.3.1.86, 2.3.1.179, 2.3.1.180 | - | -
3oxoacyl-acp reductase (c18:0) | NADPH + H+ + 3-Oxostearoyl-[acp] → NADP + 3-Hydroxystearoyl-[acp] | cytosol | 1.1.1.100 | - | -
3hydroxyacyl-acp dehydratase (c18:0) | H2O + (2E)-Octadecenoyl-[acp] → 3-Hydroxystearoyl-[acp] | cytosol | 4.2.1.- | - | -
rxn07579 | NADH + H+ + (2E)-Octadecenoyl-[acp] → NAD + Stearoyl-[acyl-carrier protein] | cytosol | 1.3.1.- | - | -